Path2Models BMID000000141480: Steroid degradation
Organism: Bordetella pertussis (strain CS)
1 reaction and 1 gene.
The model assigns no subsystems; reactions are grouped by the KEGG pathway of their KEGG reaction, so a group may be only a fragment of its pathway. Arrows are two-way because the pipeline did not curate directions.

1. androstenedione:acceptor Delta1-oxidoreductase (MNXR58216_i), EC 1.3.99.4
   androstenedione + an oxidized electron acceptor <-> AH2 + androsta-1,4-diene-3,17-dione  (intracellular)
   Genes: BPTD_3450